AGORA2 Escherichia coli 99 1762: Aminobenzoate degradation
Organism: Escherichia coli 99 1762
4 reactions and 7 genes.

1. 4 hydroxybenzoate carboxy lyase phenol forming
   4-hydroxybenzoate + H+ <=> CO2 + Phenol  (cytosol)
   Genes: BC32_RS00680

2. 4-Nitrophenyl phosphate phosphohydrolase, EC 3.1.3.1, 3.1.3.2, 3.1.3.41
   4-nitrophenyl phosphate(2-) + H2O => H+ + phosphate + 4-Hydroxynitrobenzene, p-Nitrophenol  (cytosol)
   Genes: (BC32_RS20995 or WP_001301493.1) or (WP_000114286.1 or WP_000985542.1)

3. ATP:anthranilate N-adenylyltransferase
   anthranilate + ATP <=> N-Adenylylanthranilate + Diphosphate  (cytosol)
   Genes: BC32_RS22190

4. Acylamide aminohydrolase, EC 3.5.1.4
   Benzamide + H2O => benzoate + Ammonium  (cytosol)
   Genes: BC32_RS21815